GCA_000024945.1 (dienerlab/2026_strain_course), a genome-scale metabolic model of an organism or community that the file does not name: subsystems with one or two reactions (part 2 of 3)

lactose and galactose degradation I
1. ATP:D-tagatose-6-phosphate 1-phosphotransferase (rxn02314_c0), EC 2.7.1.11
   ATP + D-Tagatose 6-phosphate => H+ + ADP + D-Tagatose 1,6-biphosphate  (cytosol)
   Genes: CP001820_1_1074
2. D-tagatose 1,6-bisphosphate D-glyceraldehyde-3-phosphate-lyase (glycerone-phosphate-forming) (rxn00787_c0), EC 4.1.2.40
   D-Tagatose 1,6-biphosphate <=> Glycerone-phosphate + Glyceraldehyde3-phosphate  (cytosol)
   Genes: CP001820_1_1152

N-acetyl-D-galactosamine degradation
1. ATP:D-tagatose-6-phosphate 1-phosphotransferase (rxn02314_c0), EC 2.7.1.11
   ATP + D-Tagatose 6-phosphate => H+ + ADP + D-Tagatose 1,6-biphosphate  (cytosol)
   Genes: CP001820_1_1074
2. D-tagatose 1,6-bisphosphate D-glyceraldehyde-3-phosphate-lyase (glycerone-phosphate-forming) (rxn00787_c0), EC 4.1.2.40
   D-Tagatose 1,6-biphosphate <=> Glycerone-phosphate + Glyceraldehyde3-phosphate  (cytosol)
   Genes: CP001820_1_1152

D-galactosamine and N-acetyl-D-galactosamine degradation
1. ATP:D-tagatose-6-phosphate 1-phosphotransferase (rxn02314_c0), EC 2.7.1.11
   ATP + D-Tagatose 6-phosphate => H+ + ADP + D-Tagatose 1,6-biphosphate  (cytosol)
   Genes: CP001820_1_1074
2. D-tagatose 1,6-bisphosphate D-glyceraldehyde-3-phosphate-lyase (glycerone-phosphate-forming) (rxn00787_c0), EC 4.1.2.40
   D-Tagatose 1,6-biphosphate <=> Glycerone-phosphate + Glyceraldehyde3-phosphate  (cytosol)
   Genes: CP001820_1_1152

D-tagatose degradation
1. D-tagatose 1,6-bisphosphate D-glyceraldehyde-3-phosphate-lyase (glycerone-phosphate-forming) (rxn00787_c0), EC 4.1.2.40
   D-Tagatose 1,6-biphosphate <=> Glycerone-phosphate + Glyceraldehyde3-phosphate  (cytosol)
   Genes: CP001820_1_1152

pyrimidine ribonucleosides salvage II
1. Uridine ribohydrolase (rxn00797_c0), EC 3.2.2.3
   H2O + Uridine <=> Uracil + D-Ribose  (cytosol)
   Genes: CP001820_1_883
2. Uridine ribohydrolase (rxn15118_c0), EC 3.2.2.3
   H2O + Uridine <=> Uracil + beta-D-Ribofuranose  (cytosol)
   Genes: CP001820_1_883

mevalonate pathway II (archaea)
1. Isopentenyl-diphosphate delta3-delta2-isomerase (rxn00830_c0), EC 5.3.3.2
   Isopentenyldiphosphate <=> DMAPP  (cytosol)
2. Isopentenyl phosphate isomerase (rxn13773_c0), EC 5.3.3.2
   Isopentenyl phosphate <=> DMAP  (cytosol)

isoprene biosynthesis II (engineered)
1. Isopentenyl-diphosphate delta3-delta2-isomerase (rxn00830_c0), EC 5.3.3.2
   Isopentenyldiphosphate <=> DMAPP  (cytosol)
2. Isopentenyl phosphate isomerase (rxn13773_c0), EC 5.3.3.2
   Isopentenyl phosphate <=> DMAP  (cytosol)

mevalonate pathway I
1. Isopentenyl-diphosphate delta3-delta2-isomerase (rxn00830_c0), EC 5.3.3.2
   Isopentenyldiphosphate <=> DMAPP  (cytosol)
2. Isopentenyl phosphate isomerase (rxn13773_c0), EC 5.3.3.2
   Isopentenyl phosphate <=> DMAP  (cytosol)

formaldehyde oxidation VII (THF pathway)
1. 5,10-methylenetetrahydrofolate:NADP+ oxidoreductase (rxn00907_c0), EC 1.5.1.5
   NADP + 5-10-Methylenetetrahydrofolate <=> NADPH + 5-10-Methenyltetrahydrofolate  (cytosol)
   Genes: CP001820_1_1521
2. 5,10-Methenyltetrahydrofolate 5-hydrolase(decyclizing) (rxn01211_c0), EC 3.5.4.9
   H2O + 5-10-Methenyltetrahydrofolate <=> H+ + 10-Formyltetrahydrofolate  (cytosol)
   Genes: CP001820_1_1521

guanine and guanosine salvage II
1. GMP:diphosphate 5-phospho-alpha-D-ribosyltransferase (rxn00915_c0), EC 2.4.2.22
   PRPP + Guanine => PPi + H+ + GMP  (cytosol)
2. XMP:pyrophosphate phosphoribosyltransferase (rxn01544_c0), EC 2.4.2.22
   PRPP + XAN => PPi + H+ + XMP  (cytosol)
   Genes: CP001820_1_364

adenine and adenosine salvage II
1. GMP:diphosphate 5-phospho-alpha-D-ribosyltransferase (rxn00915_c0), EC 2.4.2.22
   PRPP + Guanine => PPi + H+ + GMP  (cytosol)

4-methylphenol degradation to protocatechuate
1. 4-Hydroxybenzaldehyde:NADP+ oxidoreductase (rxn00958_c0), EC 1.2.1.96
   H2O + NADP + p-Hydroxybenzaldehyde <=> 2 H+ + NADPH + 4-Hydroxybenzoate  (cytosol)
   Genes: CP001820_1_1384

D-arabinose degradation I
1. glycolaldehyde:NAD+ oxidoreductase (rxn00979_c0), EC 1.2.1.21
   H2O + NAD + Glycolaldehyde <=> 2 H+ + NADH + Glycolate  (cytosol)
   Genes: CP001820_1_1384
2. (S)-lactaldehyde:NAD+ oxidoreductase (rxn01053_c0), EC 1.2.1.21
   H2O + NAD + L-Lactaldehyde => 2 H+ + NADH + L-Lactate  (cytosol)
   Genes: CP001820_1_1384

UDP-alpha-D-galacturonate biosynthesis I (from UDP-D-glucuronate)
1. UDPglucuronate 4-epimerase (rxn01008_c0), EC 5.1.3.6
   UDPglucuronate <=> UDPgalacturonate  (cytosol)
   Genes: CP001820_1_684

D-xylose degradation IV
1. D-Glycerate:NAD+ 2-oxidoreductase (rxn01011_c0), EC 1.1.1.81
   NAD + Glycerate <=> H+ + NADH + Hydroxypyruvate  (cytosol)
   Genes: CP001820_1_1279 or CP001820_1_251
2. D-Xylonate hydro-lyase (rxn01753_c0), EC 4.2.1.82
   D-Xylonate => H2O + 2-Dehydro-3-deoxy-D-xylonate  (cytosol)
   Genes: CP001820_1_1442

aminopropanol phosphate biosynthesis II
1. L-Threonine:NAD+ oxidoreductase (rxn01068_c0), EC 1.1.1.103
   NAD + L-Threonine => H+ + NADH + L-2-Amino-acetoacetate  (cytosol)
   Genes: CP001820_1_1774

UDP-beta-L-arabinose biosynthesis I (from UDP-alpha-D-xylose)
1. UDP-L-arabinose 4-epimerase (rxn01075_c0), EC 5.1.3.5
   UDP-L-arabinose <=> UDP-xylose  (cytosol)
   Genes: CP001820_1_661

pentose phosphate pathway (partial)
1. D-Ribulose-5-phosphate 3-epimerase (rxn01116_c0), EC 5.1.3.1
   D-Ribulose5-phosphate <=> D-Xylulose5-phosphate  (cytosol)
   Genes: CP001820_1_856
2. Ribulose Phosphate 3 Epimerase (rxn33862_c0), EC 5.1.3.1
   L-ribulose-5-phosphate <=> L-Xylulose 5-phosphate  (cytosol)
   Genes: CP001820_1_856

succinoglycan biosynthesis
1. UDP galactose:undecaprenyl-phosphate galactose phosphotransferase (rxn01119_c0), EC 2.7.8.6
   UDP-galactose + Undecaprenylphosphate <=> UMP + alpha-D-Galactosyl-diphosphoundecaprenol  (cytosol)
   Genes: CP001820_1_21

Salmonella enterica serotype O:4 O antigen biosynthesis (group B1)
1. UDP galactose:undecaprenyl-phosphate galactose phosphotransferase (rxn01119_c0), EC 2.7.8.6
   UDP-galactose + Undecaprenylphosphate <=> UMP + alpha-D-Galactosyl-diphosphoundecaprenol  (cytosol)
   Genes: CP001820_1_21

Salmonella enterica serotype O:8 O antigen biosynthesis
1. UDP galactose:undecaprenyl-phosphate galactose phosphotransferase (rxn01119_c0), EC 2.7.8.6
   UDP-galactose + Undecaprenylphosphate <=> UMP + alpha-D-Galactosyl-diphosphoundecaprenol  (cytosol)
   Genes: CP001820_1_21

Salmonella enterica serotype O:9 O antigen biosynthesis
1. UDP galactose:undecaprenyl-phosphate galactose phosphotransferase (rxn01119_c0), EC 2.7.8.6
   UDP-galactose + Undecaprenylphosphate <=> UMP + alpha-D-Galactosyl-diphosphoundecaprenol  (cytosol)
   Genes: CP001820_1_21

Salmonella enterica serotype O:3,10 O antigen biosynthesis
1. UDP galactose:undecaprenyl-phosphate galactose phosphotransferase (rxn01119_c0), EC 2.7.8.6
   UDP-galactose + Undecaprenylphosphate <=> UMP + alpha-D-Galactosyl-diphosphoundecaprenol  (cytosol)
   Genes: CP001820_1_21

Salmonella enterica serotype O:9,46 O antigen biosynthesis
1. UDP galactose:undecaprenyl-phosphate galactose phosphotransferase (rxn01119_c0), EC 2.7.8.6
   UDP-galactose + Undecaprenylphosphate <=> UMP + alpha-D-Galactosyl-diphosphoundecaprenol  (cytosol)
   Genes: CP001820_1_21

Salmonella enterica serotype O:2 O antigen biosynthesis
1. UDP galactose:undecaprenyl-phosphate galactose phosphotransferase (rxn01119_c0), EC 2.7.8.6
   UDP-galactose + Undecaprenylphosphate <=> UMP + alpha-D-Galactosyl-diphosphoundecaprenol  (cytosol)
   Genes: CP001820_1_21

Salmonella enterica serotype O:9,46,27 O antigen biosynthesis
1. UDP galactose:undecaprenyl-phosphate galactose phosphotransferase (rxn01119_c0), EC 2.7.8.6
   UDP-galactose + Undecaprenylphosphate <=> UMP + alpha-D-Galactosyl-diphosphoundecaprenol  (cytosol)
   Genes: CP001820_1_21

Porphyromonas gingivalis O-LPS antigen biosynthesis
1. UDP galactose:undecaprenyl-phosphate galactose phosphotransferase (rxn01119_c0), EC 2.7.8.6
   UDP-galactose + Undecaprenylphosphate <=> UMP + alpha-D-Galactosyl-diphosphoundecaprenol  (cytosol)
   Genes: CP001820_1_21

tetrahydrofolate salvage from 5,10-methenyltetrahydrofolate
1. 5,10-Methenyltetrahydrofolate 5-hydrolase(decyclizing) (rxn01211_c0), EC 3.5.4.9
   H2O + 5-10-Methenyltetrahydrofolate <=> H+ + 10-Formyltetrahydrofolate  (cytosol)
   Genes: CP001820_1_1521

geranyl diphosphate biosynthesis
1. Dimethylallyl-diphosphate:isopentenyl-diphosphate (rxn01213_c0), EC 2.5.1.1
   Isopentenyldiphosphate + DMAPP <=> PPi + H+ + Geranyldiphosphate  (cytosol)
   Genes: CP001820_1_922

trans, trans-farnesyl diphosphate biosynthesis
1. Dimethylallyl-diphosphate:isopentenyl-diphosphate (rxn01213_c0), EC 2.5.1.1
   Isopentenyldiphosphate + DMAPP <=> PPi + H+ + Geranyldiphosphate  (cytosol)
   Genes: CP001820_1_922
2. Geranyl-diphosphate:isopentenyl-diphosphate geranyltrans-transferase (rxn01466_c0), EC 2.5.1.10
   Isopentenyldiphosphate + Geranyldiphosphate => PPi + H+ + Farnesyldiphosphate  (cytosol)
   Genes: CP001820_1_922

taurine biosynthesis I
1. 3-Sulfo-L-alanine carboxy-lyase (taurine-forming) (rxn01231_c0), EC 4.1.1.29
   H+ + L-Cysteate => CO2 + Taurine  (cytosol)
   Genes: CP001820_1_844

L-glutamate degradation IX (via 4-aminobutanoate)
1. 3-Sulfo-L-alanine carboxy-lyase (taurine-forming) (rxn01231_c0), EC 4.1.1.29
   H+ + L-Cysteate => CO2 + Taurine  (cytosol)
   Genes: CP001820_1_844

taurine degradation III
1. Taurine:2-oxoglutarate aminotransferase (rxn01233_c0), EC 2.6.1.55
   2-Oxoglutarate + Taurine => L-Glutamate + Sulfoacetaldehyde  (cytosol)
   Genes: CP001820_1_236

4-aminobenzoate biosynthesis
1. chorismate:L-glutamine aminotransferase (rxn01257_c0), EC 2.6.1.85
   L-Glutamine + Chorismate <=> L-Glutamate + ADC  (cytosol)
   Genes: CP001820_1_158

chloramphenicol biosynthesis
1. chorismate:L-glutamine aminotransferase (rxn01257_c0), EC 2.6.1.85
   L-Glutamine + Chorismate <=> L-Glutamate + ADC  (cytosol)
   Genes: CP001820_1_158

nicotinate degradation III
1. nicotinate:NADP+ 6-oxidoreductase (hydroxylating) (rxn01261_c0), EC 1.17.1.5
   H+ + NADPH + 6-Hydroxynicotinate => H2O + NADP + Niacin  (cytosol)
   Genes: CP001820_1_1266

L-tyrosine biosynthesis II
1. L-arogenate:2-oxoglutarate aminotransferase (rxn01270_c0), EC 2.6.1.1, 2.6.1.57, 2.6.1.27
   Oxaloacetate + Pretyrosine <=> L-Aspartate + Prephenate  (cytosol)
   Genes: CP001820_1_133

L-phenylalanine biosynthesis II
1. L-arogenate:2-oxoglutarate aminotransferase (rxn01270_c0), EC 2.6.1.1, 2.6.1.57, 2.6.1.27
   Oxaloacetate + Pretyrosine <=> L-Aspartate + Prephenate  (cytosol)
   Genes: CP001820_1_133

L-tyrosine biosynthesis III
1. L-arogenate:2-oxoglutarate aminotransferase (rxn01270_c0), EC 2.6.1.1, 2.6.1.57, 2.6.1.27
   Oxaloacetate + Pretyrosine <=> L-Aspartate + Prephenate  (cytosol)
   Genes: CP001820_1_133

pyridoxal 5'-phosphate biosynthesis I
1. D-erythrose 4-phosphate:NAD+ oxidoreductase (rxn01331_c0), EC 1.2.1.72
   H2O + NAD + D-Erythrose4-phosphate <=> 2 H+ + NADH + 4-Phosphoerythronate  (cytosol)
   Genes: CP001820_1_1091
2. 1-Deoxy-D-xylulose-5-phosphate pyruvate-lyase (carboxylating) (rxn03909_c0), EC 2.2.1.7
   H+ + Pyruvate + Glyceraldehyde3-phosphate => CO2 + 1-deoxy-D-xylulose5-phosphate  (cytosol)

3-dehydroquinate biosynthesis I
1. Phosphoenolpyruvate:D-erythrose-4-phosphate C-(1-carboxyvinyl)transferase (phosphate hydrolysing, 2-carboxy-2-oxoethyl-forming) (rxn01332_c0), EC 2.5.1.54
   H2O + Phosphoenolpyruvate + D-Erythrose4-phosphate => Phosphate + DAHP  (cytosol)
   Genes: CP001820_1_1612
2. 2-Dehydro-3-deoxy-D-arabino-heptonate 7-phosphate phosphate-lyase (cyclyzing) (rxn02212_c0), EC 4.2.3.4
   DAHP => Phosphate + 5-Dehydroquinate  (cytosol)
   Genes: CP001820_1_1613

glucose degradation (oxidative)
1. 6-Phospho-2-dehydro-D-gluconate:NAD+ 2-oxidoreductase (rxn01474_c0), EC 1.1.1.43
   NADH + 6-Phospho-2-dehydro-D-gluconate => NAD + 6-Phospho-D-gluconate  (cytosol)
   Genes: CP001820_1_1279
2. 6-phospho-D-gluconate:NADP+ 2-oxidoreductase (rxn01475_c0), EC 1.1.1.43
   NADPH + 6-Phospho-2-dehydro-D-gluconate => NADP + 6-Phospho-D-gluconate  (cytosol)
   Genes: CP001820_1_1279

geranylgeranyl diphosphate biosynthesis
1. trans,trans-Farnesyl-diphosphate:isopentenyl-diphosphate farnesyltranstransferase (rxn01486_c0), EC 2.5.1.29
   Isopentenyldiphosphate + Farnesyldiphosphate => PPi + H+ + Geranylgeranyl diphosphate  (cytosol)
   Genes: CP001820_1_922

fructose degradation
1. ATP:D-fructose-1-phosphate 6-phosphotransferase (rxn01492_c0), EC 2.7.1.56
   ATP + D-fructose-1-phosphate => H+ + ADP + D-fructose-1,6-bisphosphate  (cytosol)
   Genes: CP001820_1_1578
2. ATP:D-tagatose-6-phosphate 1-phosphotransferase (rxn02314_c0), EC 2.7.1.11
   ATP + D-Tagatose 6-phosphate => H+ + ADP + D-Tagatose 1,6-biphosphate  (cytosol)
   Genes: CP001820_1_1074

pyrimidine deoxyribonucleosides salvage
1. 5,10-Methylenetetrahydrofolate:dUMP C-methyltransferase (rxn01520_c0), EC 2.1.1.45
   5-10-Methylenetetrahydrofolate + dUMP => Dihydrofolate + dTMP  (cytosol)
   Genes: CP001820_1_1387
2. TMDSf (rxn11007_c0), EC 2.1.1.45
   5-10-Methylenetetrahydrofolate + dUMP + FMNH2 <=> H+ + FMN + Tetrahydrofolate + dTMP  (cytosol)
   Genes: CP001820_1_1387

glycerol degradation III
1. Propane-1,3-diol:NAD+ 1-oxidoreductase (rxn01710_c0), EC 1.1.1.1
   H+ + NADH + Propanal <=> NAD + Optal  (cytosol)
   Genes: CP001820_1_1774
2. propane-1,3-diol:NAD+ 1-oxidoreductase (rxn02235_c0), EC 1.1.1.202
   NAD + 1,3-Propanediol <=> H+ + NADH + 3-Hydroxypropanal  (cytosol)
   Genes: CP001820_1_1774

L-lysine degradation IV
1. glutarate-semialdehyde:NAD+ oxidoreductase (rxn01729_c0), EC 1.2.1.20
   H2O + NAD + 5-Oxopentanoate <=> 2 H+ + NADH + Glutarate  (cytosol)
   Genes: CP001820_1_1384

allantoin degradation to ureidoglycolate II (ammonia producing)
1. allantoate amidinohydrolase (decarboxylating) (rxn01747_c0), EC 3.5.3.9
   H2O + 2 H+ + Allantoate => CO2 + NH3 + Ureidoglycine  (cytosol)
   Genes: CP001820_1_154
2. allantoate amidohydrolase (rxn08114_c0), EC 3.5.3.9
   2 H2O + 2 H+ + Allantoate => CO2 + 2 NH3 + Ureidoglycolate  (cytosol)
   Genes: CP001820_1_154

D-xylose degradation VI
1. D-Xylonate hydro-lyase (rxn01753_c0), EC 4.2.1.82
   D-Xylonate => H2O + 2-Dehydro-3-deoxy-D-xylonate  (cytosol)
   Genes: CP001820_1_1442

L-arabinose degradation V
1. L-Arabinonate hydro-lyase (rxn01828_c0), EC 4.2.1.25
   L-Arabinonate => H2O + 2-Dehydro-3-deoxy-L-pentonate  (cytosol)
   Genes: CP001820_1_1442

phenylethylamine degradation II
1. Phenylacetaldehyde:NAD+ oxidoreductase (rxn01840_c0), EC 1.2.1.39
   H2O + NAD + alpha-Tolualdehyde <=> H+ + NADH + PACT  (cytosol)
   Genes: CP001820_1_1384

styrene degradation
1. Phenylacetaldehyde:NAD+ oxidoreductase (rxn01840_c0), EC 1.2.1.39
   H2O + NAD + alpha-Tolualdehyde <=> H+ + NADH + PACT  (cytosol)
   Genes: CP001820_1_1384

phenylethanol degradation
1. Phenylacetaldehyde:NAD+ oxidoreductase (rxn01840_c0), EC 1.2.1.39
   H2O + NAD + alpha-Tolualdehyde <=> H+ + NADH + PACT  (cytosol)
   Genes: CP001820_1_1384

glycine betaine biosynthesis I (Gram-negative bacteria)
1. p-cumic alcohol:NAD+ oxidoreductase (rxn01867_c0), EC 1.2.1.8
   H2O + NAD + Betaine aldehyde => 2 H+ + NADH + BET  (cytosol)
   Genes: CP001820_1_1384
2. p-Cumic alcohol:NADP+ oxidoreductase (rxn01868_c0), EC 1.2.1.8
   H2O + NADP + Betaine aldehyde <=> 2 H+ + NADPH + BET  (cytosol)
   Genes: CP001820_1_1384

choline degradation I
1. p-cumic alcohol:NAD+ oxidoreductase (rxn01867_c0), EC 1.2.1.8
   H2O + NAD + Betaine aldehyde => 2 H+ + NADH + BET  (cytosol)
   Genes: CP001820_1_1384
2. p-Cumic alcohol:NADP+ oxidoreductase (rxn01868_c0), EC 1.2.1.8
   H2O + NADP + Betaine aldehyde <=> 2 H+ + NADPH + BET  (cytosol)
   Genes: CP001820_1_1384

glycine betaine biosynthesis II (Gram-positive bacteria)
1. p-cumic alcohol:NAD+ oxidoreductase (rxn01867_c0), EC 1.2.1.8
   H2O + NAD + Betaine aldehyde => 2 H+ + NADH + BET  (cytosol)
   Genes: CP001820_1_1384
2. p-Cumic alcohol:NADP+ oxidoreductase (rxn01868_c0), EC 1.2.1.8
   H2O + NADP + Betaine aldehyde <=> 2 H+ + NADPH + BET  (cytosol)
   Genes: CP001820_1_1384

1,2-propanediol biosynthesis from lactate (engineered)
1. Propane-1,2-diol:NAD+ 1-oxidoreductase (rxn01879_c0), EC 1.1.1.21
   NADP + 1,2-Propanediol <=> H+ + NADPH + Lactaldehyde  (cytosol)
   Genes: CP001820_1_1644 or CP001820_1_1647 or CP001820_1_180
2. Propane-1,2-diol:NAD+ 1-oxidoreductase (rxn15345_c0), EC 1.1.1.21
   NADP + (2S)-propane-1,2-diol <=> H+ + NADPH + L-Lactaldehyde  (cytosol)
   Genes: CP001820_1_1644 or CP001820_1_1647 or CP001820_1_180

catechol degradation to 2-hydroxypentadienoate II
1. 2-Hydroxymuconate semialdehyde:NAD+ 6-oxidoreductase (rxn01993_c0), EC 1.2.1.85
   H2O + NAD + 2-Hydroxymuconic semialdehyde <=> 2 H+ + NADH + 2-Hydroxymuconate  (cytosol)
   Genes: CP001820_1_1384

protocatechuate degradation III (para-cleavage pathway)
1. 2-Hydroxymuconate semialdehyde:NAD+ 6-oxidoreductase (rxn01993_c0), EC 1.2.1.85
   H2O + NAD + 2-Hydroxymuconic semialdehyde <=> 2 H+ + NADH + 2-Hydroxymuconate  (cytosol)
   Genes: CP001820_1_1384

4-amino-3-hydroxybenzoate degradation
1. 2-Hydroxymuconate semialdehyde:NAD+ 6-oxidoreductase (rxn01993_c0), EC 1.2.1.85
   H2O + NAD + 2-Hydroxymuconic semialdehyde <=> 2 H+ + NADH + 2-Hydroxymuconate  (cytosol)
   Genes: CP001820_1_1384

2,3-dihydroxybenzoate degradation
1. 2-Hydroxymuconate semialdehyde:NAD+ 6-oxidoreductase (rxn01993_c0), EC 1.2.1.85
   H2O + NAD + 2-Hydroxymuconic semialdehyde <=> 2 H+ + NADH + 2-Hydroxymuconate  (cytosol)
   Genes: CP001820_1_1384

phenylmercury acetate degradation
1. Hg:NADP+ oxidoreductase (rxn02021_c0), EC 1.16.1.1
   H+ + NADPH + Hg2+ => NADP + Hg  (cytosol)
   Genes: CP001820_1_471 or CP001820_1_576

PWY-8416
1. CTP:D-ribitol-5-phosphate cytidylyltransferase (rxn02089_c0), EC 2.7.7.40
   CTP + Ribitol 5-phosphate <=> PPi + H+ + CDP-ribitol  (cytosol)
   Genes: CP001820_1_30 or CP001820_1_677

naphthalene degradation (aerobic)
1. salicylaldehyde:NAD+ oxidoreductase (rxn02107_c0), EC 1.2.1.65
   H2O + NAD + Salicylaldehyde <=> 2 H+ + NADH + SALC  (cytosol)
   Genes: CP001820_1_1384

carbaryl degradation
1. salicylaldehyde:NAD+ oxidoreductase (rxn02107_c0), EC 1.2.1.65
   H2O + NAD + Salicylaldehyde <=> 2 H+ + NADH + SALC  (cytosol)
   Genes: CP001820_1_1384

D-galactonate degradation
1. D-Galactonate hydro-lyase (rxn02173_c0), EC 4.2.1.140, 4.2.1.6
   D-Galactonate => H2O + 2-Dehydro-3-deoxy-D-galactonate  (cytosol)
   Genes: CP001820_1_1442

quinate degradation II
1. 3-Dehydroquinate hydro-lyase (rxn02213_c0), EC 4.2.1.10
   5-Dehydroquinate => H2O + 3-Dehydroshikimate  (cytosol)
   Genes: CP001820_1_1620

gallate biosynthesis
1. 3-Dehydroquinate hydro-lyase (rxn02213_c0), EC 4.2.1.10
   5-Dehydroquinate => H2O + 3-Dehydroshikimate  (cytosol)
   Genes: CP001820_1_1620

quinate degradation I
1. 3-Dehydroquinate hydro-lyase (rxn02213_c0), EC 4.2.1.10
   5-Dehydroquinate => H2O + 3-Dehydroshikimate  (cytosol)
   Genes: CP001820_1_1620

L-cysteine biosynthesis VII (from S-sulfo-L-cysteine)
1. O3-Acetyl-L-serine acetate-lyase (adding hydrogen sulfide) (rxn02246_c0), EC 2.5.1.47
   O-Acetyl-L-serine + H2S2O3 <=> H+ + Acetate + S-sulfocysteine  (cytosol)
   Genes: CP001820_1_141 or CP001820_1_1581

L-arginine degradation VIII (arginine oxidase pathway)
1. 4-Guanidinobutanal:NAD+ 1-oxidoreductase (rxn02273_c0), EC 1.2.1.54
   H2O + NAD + 4-Guanidinobutanal <=> 2 H+ + NADH + 4-Guanidinobutanoate  (cytosol)
   Genes: CP001820_1_1384

L-arginine degradation IX (arginine:pyruvate transaminase pathway)
1. 4-Guanidinobutanal:NAD+ 1-oxidoreductase (rxn02273_c0), EC 1.2.1.54
   H2O + NAD + 4-Guanidinobutanal <=> 2 H+ + NADH + 4-Guanidinobutanoate  (cytosol)
   Genes: CP001820_1_1384

biotin biosynthesis from 8-amino-7-oxononanoate II
1. 7,8-Diaminononanoate:carbon-dioxide cyclo-ligase (rxn02277_c0), EC 6.3.3.3
   CO2 + ATP + 7-8-Diaminononanoate => Phosphate + 3 H+ + ADP + Dethiobiotin  (cytosol)
2. Dethiobiotin:sulfur sulfurtransferase (rxn05927_c0), EC 2.8.1.6
   2 S-Adenosyl-L-methionine + Dethiobiotin + 2 Reducedferredoxin + S => 2 L-Methionine + BIOT + 2 Oxidizedferredoxin + 2 5'-Deoxyadenosine  (cytosol)
   Genes: CP001820_1_214

biotin biosynthesis from 8-amino-7-oxononanoate III
1. 7,8-Diaminononanoate:carbon-dioxide cyclo-ligase (rxn02277_c0), EC 6.3.3.3
   CO2 + ATP + 7-8-Diaminononanoate => Phosphate + 3 H+ + ADP + Dethiobiotin  (cytosol)
2. Dethiobiotin:sulfur sulfurtransferase (rxn05927_c0), EC 2.8.1.6
   2 S-Adenosyl-L-methionine + Dethiobiotin + 2 Reducedferredoxin + S => 2 L-Methionine + BIOT + 2 Oxidizedferredoxin + 2 5'-Deoxyadenosine  (cytosol)
   Genes: CP001820_1_214

creatinine degradation II
1. N-Methylimidazolidine-2,4-dione amidohydrolase (ATP-hydrolysing) (rxn02281_c0), EC 3.5.2.14
   2 H2O + ATP + N-Methylhydantoin => Phosphate + 2 H+ + ADP + N-Carbamoylsarcosine  (cytosol)

heme b biosynthesis V (aerobic)
1. Uroporphyrinogen-III carboxy-lyase (rxn02288_c0), EC 4.1.1.37
   4 H+ + UroporphyrinogenIII => 4 CO2 + CoproporphyrinogenIII  (cytosol)
   Genes: CP001820_1_217
2. Uroporphyrinogen I carboxy-lyase (rxn03384_c0), EC 4.1.1.37
   4 H+ + UroporphyrinogenI => 4 CO2 + CoproporphyrinogenI  (cytosol)
   Genes: CP001820_1_217

heme b biosynthesis II (oxygen-independent)
1. Uroporphyrinogen-III carboxy-lyase (rxn02288_c0), EC 4.1.1.37
   4 H+ + UroporphyrinogenIII => 4 CO2 + CoproporphyrinogenIII  (cytosol)
   Genes: CP001820_1_217
2. Uroporphyrinogen I carboxy-lyase (rxn03384_c0), EC 4.1.1.37
   4 H+ + UroporphyrinogenI => 4 CO2 + CoproporphyrinogenI  (cytosol)
   Genes: CP001820_1_217

8-amino-7-oxononanoate biosynthesis III
1. 6-Carboxyhyxanoate:CoA ligase (AMP-forming) (rxn02296_c0), EC 6.2.1.14
   ATP + CoA + Pimelate => PPi + H+ + AMP + Pimeloyl-CoA  (cytosol)
   Genes: CP001820_1_1007
2. 6-Carboxyhexanoyl-CoA:L-alanine C-carboxyhexanoyltransferase (decarboxylating) (rxn02297_c0), EC 2.3.1.47
   H+ + L-Alanine + Pimeloyl-CoA => CO2 + CoA + 8-Amino-7-oxononanoate  (cytosol)
   Genes: CP001820_1_1006

8-amino-7-oxononanoate biosynthesis II
1. 6-Carboxyhexanoyl-CoA:L-alanine C-carboxyhexanoyltransferase (decarboxylating) (rxn02297_c0), EC 2.3.1.47
   H+ + L-Alanine + Pimeloyl-CoA => CO2 + CoA + 8-Amino-7-oxononanoate  (cytosol)
   Genes: CP001820_1_1006

thiamine diphosphate biosynthesis III (Staphylococcus)
1. 2-methyl-4-amino-5-hydroxymethylpyrimidine-diphosphate:4-methyl-5-(2-phosphoethyl)-thiazole 2-methyl-4-aminopyridine-5-methenyltransferase (rxn02305_c0), EC 2.5.1.3
   4-Methyl-5--2-phosphoethyl-thiazole + 4-Amino-2-methyl-5-diphosphomethylpyrimidine => PPi + Thiamine phosphate  (cytosol)
   Genes: CP001820_1_316
2. thiamine-phosphate diphosphorylase (rxn23042_c0), EC 2.5.1.3
   H+ + 4-Amino-2-methyl-5-diphosphomethylpyrimidine + 2-(2-Carboxy-4-methylthiazol-5-yl)ethyl phosphate => PPi + CO2 + Thiamine phosphate  (cytosol)
   Genes: CP001820_1_316

hydroxymethylpyrimidine salvage
1. ATP:4-amino-5-hydroxymethyl-2-methylpyrimidine 5-phosphotransferase (rxn02484_c0), EC 2.7.1.49
   ATP + Toxopyrimidine => H+ + ADP + 4-Amino-5-phosphomethyl-2-methylpyrimidine  (cytosol)
   Genes: CP001820_1_315
2. ATP:4-amino-2-methyl-5-phosphomethylpyrimidine phosphotransferase (rxn03108_c0), EC 2.7.4.7
   H+ + ATP + 4-Amino-5-phosphomethyl-2-methylpyrimidine <=> ADP + 4-Amino-2-methyl-5-diphosphomethylpyrimidine  (cytosol)
   Genes: CP001820_1_315

pyruvate fermentation to butanol II (engineered)
1. rxn02527 (rxn02527_c0), EC 1.1.1.-
   H+ + NADH + Butanal <=> NAD + n-Butanol  (cytosol)
   Genes: CP001820_1_1647 or CP001820_1_1774

L-selenocysteine biosynthesis I (bacteria)
1. ATP:selenide, water phosphotransferase (rxn02569_c0), EC 2.7.9.3
   H2O + ATP + Selenide <=> Phosphate + 2 H+ + AMP + Selenophosphate  (cytosol)
   Genes: CP001820_1_319
2. L-Serine:tRNA(Ser) ligase (AMP-forming) (rxn06446_c0), EC 6.1.1.11
   ATP + L-Serine + tRNA(Ser) <=> PPi + 2 H+ + AMP + L-Seryl-tRNA(Ser)  (cytosol)
   Genes: CP001820_1_515

4-nitrotoluene degradation II
1. 2-Aminomuconate semialdehyde:NAD+ 6-oxidoreductase (rxn02744_c0), EC 1.2.1.32
   H2O + NAD + 2-Aminomuconate semialdehyde <=> 3 H+ + NADH + o-Aminomuconate  (cytosol)
   Genes: CP001820_1_1384
2. 2-hydroxy-5-methyl-cis,cis-muconic semialdehyde:NAD+ 6-oxidoreductase (rxn03654_c0), EC 1.2.1.32
   H2O + NAD + 2-Hydroxy-5-methyl-cis,cis-muconic semialdehyde <=> 2 H+ + NADH + 2-Hydroxy-5-methyl-cis,cis-muconate  (cytosol)
   Genes: CP001820_1_1384

4-chloronitrobenzene degradation
1. 2-Aminomuconate semialdehyde:NAD+ 6-oxidoreductase (rxn02744_c0), EC 1.2.1.32
   H2O + NAD + 2-Aminomuconate semialdehyde <=> 3 H+ + NADH + o-Aminomuconate  (cytosol)
   Genes: CP001820_1_1384
2. 2-hydroxy-5-methyl-cis,cis-muconic semialdehyde:NAD+ 6-oxidoreductase (rxn03654_c0), EC 1.2.1.32
   H2O + NAD + 2-Hydroxy-5-methyl-cis,cis-muconic semialdehyde <=> 2 H+ + NADH + 2-Hydroxy-5-methyl-cis,cis-muconate  (cytosol)
   Genes: CP001820_1_1384

2-amino-3-carboxymuconate semialdehyde degradation to 2-hydroxypentadienoate
1. 2-Aminomuconate semialdehyde:NAD+ 6-oxidoreductase (rxn02744_c0), EC 1.2.1.32
   H2O + NAD + 2-Aminomuconate semialdehyde <=> 3 H+ + NADH + o-Aminomuconate  (cytosol)
   Genes: CP001820_1_1384
2. 2-hydroxy-5-methyl-cis,cis-muconic semialdehyde:NAD+ 6-oxidoreductase (rxn03654_c0), EC 1.2.1.32
   H2O + NAD + 2-Hydroxy-5-methyl-cis,cis-muconic semialdehyde <=> 2 H+ + NADH + 2-Hydroxy-5-methyl-cis,cis-muconate  (cytosol)
   Genes: CP001820_1_1384

2-aminophenol degradation
1. 2-Aminomuconate semialdehyde:NAD+ 6-oxidoreductase (rxn02744_c0), EC 1.2.1.32
   H2O + NAD + 2-Aminomuconate semialdehyde <=> 3 H+ + NADH + o-Aminomuconate  (cytosol)
   Genes: CP001820_1_1384
2. 2-hydroxy-5-methyl-cis,cis-muconic semialdehyde:NAD+ 6-oxidoreductase (rxn03654_c0), EC 1.2.1.32
   H2O + NAD + 2-Hydroxy-5-methyl-cis,cis-muconic semialdehyde <=> 2 H+ + NADH + 2-Hydroxy-5-methyl-cis,cis-muconate  (cytosol)
   Genes: CP001820_1_1384

adenosylcobalamin biosynthesis from adenosylcobinamide-GDP I
1. Nicotinate-nucleotide:dimethylbenzimidazole phospho-D-ribosyltransferase (rxn02897_c0), EC 2.4.2.21
   Nicotinate ribonucleotide + Dimethylbenzimidazole <=> H+ + Niacin + alpha-Ribazole 5'-phosphate  (cytosol)
   Genes: CP001820_1_1458
2. Nicotinate-nucleotide 5-hydroxybenzimidazole phosphoribosyltransferase (rxn10582_c0), EC 2.4.2.21
   Nicotinate ribonucleotide + 5-hydroxybenzimidazole => H+ + Niacin + N1-(5-Phospho-alpha-D-ribosyl)-5-hydroxybenzimidazole  (cytosol)
   Genes: CP001820_1_1458

adeninyl adenosylcobamide biosynthesis from adenosylcobinamide-GDP
1. Nicotinate-nucleotide:dimethylbenzimidazole phospho-D-ribosyltransferase (rxn02897_c0), EC 2.4.2.21
   Nicotinate ribonucleotide + Dimethylbenzimidazole <=> H+ + Niacin + alpha-Ribazole 5'-phosphate  (cytosol)
   Genes: CP001820_1_1458
2. Nicotinate-nucleotide 5-hydroxybenzimidazole phosphoribosyltransferase (rxn10582_c0), EC 2.4.2.21
   Nicotinate ribonucleotide + 5-hydroxybenzimidazole => H+ + Niacin + N1-(5-Phospho-alpha-D-ribosyl)-5-hydroxybenzimidazole  (cytosol)
   Genes: CP001820_1_1458

2-methyladeninyl adenosylcobamide biosynthesis from adenosylcobinamide-GDP
1. Nicotinate-nucleotide:dimethylbenzimidazole phospho-D-ribosyltransferase (rxn02897_c0), EC 2.4.2.21
   Nicotinate ribonucleotide + Dimethylbenzimidazole <=> H+ + Niacin + alpha-Ribazole 5'-phosphate  (cytosol)
   Genes: CP001820_1_1458
2. Nicotinate-nucleotide 5-hydroxybenzimidazole phosphoribosyltransferase (rxn10582_c0), EC 2.4.2.21
   Nicotinate ribonucleotide + 5-hydroxybenzimidazole => H+ + Niacin + N1-(5-Phospho-alpha-D-ribosyl)-5-hydroxybenzimidazole  (cytosol)
   Genes: CP001820_1_1458

5-methoxy-6-methylbenzimidazolyl adenosylcobamide biosynthesis from adenosylcobinamide-GDP
1. Nicotinate-nucleotide:dimethylbenzimidazole phospho-D-ribosyltransferase (rxn02897_c0), EC 2.4.2.21
   Nicotinate ribonucleotide + Dimethylbenzimidazole <=> H+ + Niacin + alpha-Ribazole 5'-phosphate  (cytosol)
   Genes: CP001820_1_1458
2. Nicotinate-nucleotide 5-hydroxybenzimidazole phosphoribosyltransferase (rxn10582_c0), EC 2.4.2.21
   Nicotinate ribonucleotide + 5-hydroxybenzimidazole => H+ + Niacin + N1-(5-Phospho-alpha-D-ribosyl)-5-hydroxybenzimidazole  (cytosol)
   Genes: CP001820_1_1458

5-methoxybenzimidazolyl adenosylcobamide biosynthesis from adenosylcobinamide-GDP
1. Nicotinate-nucleotide:dimethylbenzimidazole phospho-D-ribosyltransferase (rxn02897_c0), EC 2.4.2.21
   Nicotinate ribonucleotide + Dimethylbenzimidazole <=> H+ + Niacin + alpha-Ribazole 5'-phosphate  (cytosol)
   Genes: CP001820_1_1458
2. Nicotinate-nucleotide 5-hydroxybenzimidazole phosphoribosyltransferase (rxn10582_c0), EC 2.4.2.21
   Nicotinate ribonucleotide + 5-hydroxybenzimidazole => H+ + Niacin + N1-(5-Phospho-alpha-D-ribosyl)-5-hydroxybenzimidazole  (cytosol)
   Genes: CP001820_1_1458

5-methylbenzimidazolyl adenosylcobamide biosynthesis from adenosylcobinamide-GDP
1. Nicotinate-nucleotide:dimethylbenzimidazole phospho-D-ribosyltransferase (rxn02897_c0), EC 2.4.2.21
   Nicotinate ribonucleotide + Dimethylbenzimidazole <=> H+ + Niacin + alpha-Ribazole 5'-phosphate  (cytosol)
   Genes: CP001820_1_1458
2. Nicotinate-nucleotide 5-hydroxybenzimidazole phosphoribosyltransferase (rxn10582_c0), EC 2.4.2.21
   Nicotinate ribonucleotide + 5-hydroxybenzimidazole => H+ + Niacin + N1-(5-Phospho-alpha-D-ribosyl)-5-hydroxybenzimidazole  (cytosol)
   Genes: CP001820_1_1458

5-hydroxybenzimidazolyl adenosylcobamide biosynthesis from adenosylcobinamide-GDP
1. Nicotinate-nucleotide:dimethylbenzimidazole phospho-D-ribosyltransferase (rxn02897_c0), EC 2.4.2.21
   Nicotinate ribonucleotide + Dimethylbenzimidazole <=> H+ + Niacin + alpha-Ribazole 5'-phosphate  (cytosol)
   Genes: CP001820_1_1458
2. Nicotinate-nucleotide 5-hydroxybenzimidazole phosphoribosyltransferase (rxn10582_c0), EC 2.4.2.21
   Nicotinate ribonucleotide + 5-hydroxybenzimidazole => H+ + Niacin + N1-(5-Phospho-alpha-D-ribosyl)-5-hydroxybenzimidazole  (cytosol)
   Genes: CP001820_1_1458

benzimidazolyl adenosylcobamide biosynthesis from adenosylcobinamide-GDP
1. Nicotinate-nucleotide:dimethylbenzimidazole phospho-D-ribosyltransferase (rxn02897_c0), EC 2.4.2.21
   Nicotinate ribonucleotide + Dimethylbenzimidazole <=> H+ + Niacin + alpha-Ribazole 5'-phosphate  (cytosol)
   Genes: CP001820_1_1458
2. Nicotinate-nucleotide 5-hydroxybenzimidazole phosphoribosyltransferase (rxn10582_c0), EC 2.4.2.21
   Nicotinate ribonucleotide + 5-hydroxybenzimidazole => H+ + Niacin + N1-(5-Phospho-alpha-D-ribosyl)-5-hydroxybenzimidazole  (cytosol)
   Genes: CP001820_1_1458

L-arginine degradation II (AST pathway)
1. N2-succinyl-L-ornithine:2-oxoglutarate 5-aminotransferase (rxn02944_c0), EC 2.6.1.81
   2-Oxoglutarate + N2-Succinyl-L-ornithine <=> L-Glutamate + N-Succinyl-L-glutamate 5-semialdehyde  (cytosol)
   Genes: CP001820_1_1306

S-methyl-5-thio-alpha-D-ribose 1-phosphate degradation I
1. 5-Methylthio-5-deoxy-D-ribose-1-phosphate ketol-isomerase (rxn03057_c0), EC 5.3.1.23
   methylthioribose-1-phosphate <=> methylthioribulose-1-phosphate  (cytosol)
   Genes: CP001820_1_949
2. S-methyl-5-thioribose-1-phosphate isomerase (rxn39251_c0), EC 5.3.1.23
   5-Deoxyribose-1-phosphate <=> 5-deoxy-D-ribulose-1-phosphate-c0  (cytosol)
   Genes: CP001820_1_949

5'-deoxyadenosine degradation I
1. 5-Methylthio-5-deoxy-D-ribose-1-phosphate ketol-isomerase (rxn03057_c0), EC 5.3.1.23
   methylthioribose-1-phosphate <=> methylthioribulose-1-phosphate  (cytosol)
   Genes: CP001820_1_949
2. S-methyl-5-thioribose-1-phosphate isomerase (rxn39251_c0), EC 5.3.1.23
   5-Deoxyribose-1-phosphate <=> 5-deoxy-D-ribulose-1-phosphate-c0  (cytosol)
   Genes: CP001820_1_949

5'-deoxyadenosine degradation II
1. 5-Methylthio-5-deoxy-D-ribose-1-phosphate ketol-isomerase (rxn03057_c0), EC 5.3.1.23
   methylthioribose-1-phosphate <=> methylthioribulose-1-phosphate  (cytosol)
   Genes: CP001820_1_949
2. S-methyl-5-thioribose-1-phosphate isomerase (rxn39251_c0), EC 5.3.1.23
   5-Deoxyribose-1-phosphate <=> 5-deoxy-D-ribulose-1-phosphate-c0  (cytosol)
   Genes: CP001820_1_949

Kdo transfer to lipid IVA I
1. CMP-3-deoxy-D-manno-oct-2-ulosonate:lipid IVA 3-deoxy-D-manno-oct-2-ulosonate transferase (rxn03182_c0), EC 2.4.99.12
   CMP-KDO + Lipid IV(A) => H+ + CMP + KDO-lipid IV(A)  (cytosol)
   Genes: CP001820_1_542
2. CMP-3-deoxy-D-manno-oct-2-ulosonate:(KDO)-lipid IVA 3-deoxy-D-manno-oct-2-ulosonate transferase (rxn03439_c0), EC 2.4.99.13
   CMP-KDO + KDO-lipid IV(A) => H+ + CMP + kdo2-lipid iva  (cytosol)
   Genes: CP001820_1_542

Kdo transfer to lipid IVA II
1. CMP-3-deoxy-D-manno-oct-2-ulosonate:lipid IVA 3-deoxy-D-manno-oct-2-ulosonate transferase (rxn03182_c0), EC 2.4.99.12
   CMP-KDO + Lipid IV(A) => H+ + CMP + KDO-lipid IV(A)  (cytosol)
   Genes: CP001820_1_542

Kdo transfer to lipid IVA (P. putida)
1. CMP-3-deoxy-D-manno-oct-2-ulosonate:lipid IVA 3-deoxy-D-manno-oct-2-ulosonate transferase (rxn03182_c0), EC 2.4.99.12
   CMP-KDO + Lipid IV(A) => H+ + CMP + KDO-lipid IV(A)  (cytosol)
   Genes: CP001820_1_542
2. CMP-3-deoxy-D-manno-oct-2-ulosonate:(KDO)-lipid IVA 3-deoxy-D-manno-oct-2-ulosonate transferase (rxn03439_c0), EC 2.4.99.13
   CMP-KDO + KDO-lipid IV(A) => H+ + CMP + kdo2-lipid iva  (cytosol)
   Genes: CP001820_1_542

Kdo transfer to lipid IVA (P. gingivalis)
1. CMP-3-deoxy-D-manno-oct-2-ulosonate:lipid IVA 3-deoxy-D-manno-oct-2-ulosonate transferase (rxn03182_c0), EC 2.4.99.12
   CMP-KDO + Lipid IV(A) => H+ + CMP + KDO-lipid IV(A)  (cytosol)
   Genes: CP001820_1_542
2. CMP-3-deoxy-D-manno-oct-2-ulosonate:(KDO)-lipid IVA 3-deoxy-D-manno-oct-2-ulosonate transferase (rxn03439_c0), EC 2.4.99.13
   CMP-KDO + KDO-lipid IV(A) => H+ + CMP + kdo2-lipid iva  (cytosol)
   Genes: CP001820_1_542

Kdo transfer to lipid IVA (generic)
1. CMP-3-deoxy-D-manno-oct-2-ulosonate:lipid IVA 3-deoxy-D-manno-oct-2-ulosonate transferase (rxn03182_c0), EC 2.4.99.12
   CMP-KDO + Lipid IV(A) => H+ + CMP + KDO-lipid IV(A)  (cytosol)
   Genes: CP001820_1_542
2. CMP-3-deoxy-D-manno-oct-2-ulosonate:(KDO)-lipid IVA 3-deoxy-D-manno-oct-2-ulosonate transferase (rxn03439_c0), EC 2.4.99.13
   CMP-KDO + KDO-lipid IV(A) => H+ + CMP + kdo2-lipid iva  (cytosol)
   Genes: CP001820_1_542

Kdo transfer to lipid IVA (Vibrio cholerae serogroup O1 El Tor)
1. CMP-3-deoxy-D-manno-oct-2-ulosonate:lipid IVA 3-deoxy-D-manno-oct-2-ulosonate transferase (rxn03182_c0), EC 2.4.99.12
   CMP-KDO + Lipid IV(A) => H+ + CMP + KDO-lipid IV(A)  (cytosol)
   Genes: CP001820_1_542

Kdo transfer to lipid IVA (Brucella)
1. CMP-3-deoxy-D-manno-oct-2-ulosonate:lipid IVA 3-deoxy-D-manno-oct-2-ulosonate transferase (rxn03182_c0), EC 2.4.99.12
   CMP-KDO + Lipid IV(A) => H+ + CMP + KDO-lipid IV(A)  (cytosol)
   Genes: CP001820_1_542
2. CMP-3-deoxy-D-manno-oct-2-ulosonate:(KDO)-lipid IVA 3-deoxy-D-manno-oct-2-ulosonate transferase (rxn03439_c0), EC 2.4.99.13
   CMP-KDO + KDO-lipid IV(A) => H+ + CMP + kdo2-lipid iva  (cytosol)
   Genes: CP001820_1_542